A KEGG organism pathway
Organism: Erythrobacter sp. BLCC-B19 (Prokaryotes > Bacteria > Alphaproteobacteria > Erythrobacter)
The steps and any description are KEGG's general ones. This genome's genes are matched to them by orthology.
Only part of this genome's gene assignments is listed here.

Reactions:
* 3-Hydroxy-3-(4-methylpent-3-en-1-yl)glutaryl-CoA => 7-Methyl-3-oxo-6-octenoyl-CoA. 3-Hydroxy-3-(4-methylpent-3-en-1-yl)glutaryl-CoA <=> 7-Methyl-3-oxo-6-octenoyl-CoA + Acetate (R08090, EC 4.1.3.4). Catalysed by hydroxymethylglutaryl-CoA lyase: PS060_00190, PS060_00765.
* (2E)-5-Methylhexa-2,4-dienoyl-CoA => 3-Hydroxy-5-methylhex-4-enoyl-CoA. (2E)-5-Methylhexa-2,4-dienoyl-CoA + H2O <=> 3-Hydroxy-5-methylhex-4-enoyl-CoA (R08093, EC 4.2.1.17). Catalysed by enoyl-CoA hydratase: PS060_03450.
* cis-2-Methyl-5-isopropylhexa-2,5-dienoyl-CoA => 3-Hydroxy-2,6-dimethyl-5-methylene-heptanoyl-CoA. cis-2-Methyl-5-isopropylhexa-2,5-dienoyl-CoA + H2O <=> 3-Hydroxy-2,6-dimethyl-5-methylene-heptanoyl-CoA (R06411, EC 4.2.1.17). Catalysed by enoyl-CoA hydratase: PS060_03450.
* trans-2-Methyl-5-isopropylhexa-2,5-dienoyl-CoA => 3-Hydroxy-2,6-dimethyl-5-methylene-heptanoyl-CoA. trans-2-Methyl-5-isopropylhexa-2,5-dienoyl-CoA + H2O <=> 3-Hydroxy-2,6-dimethyl-5-methylene-heptanoyl-CoA (R06412, EC 4.2.1.17). Catalysed by enoyl-CoA hydratase: PS060_03450.

Name of this pathway: Pinene, camphor and geraniol degradation - Erythrobacter sp. BLCC-B19
KEGG pathway erq00907
Class: Metabolism > Metabolism of terpenoids and polyketides
